Biomass and maintenance functions in Escherichia coli str. K-12 substr. MG1655
Subsystem of Saccha (anicetdji/metabolic-modelling), a genome-scale metabolic model of Escherichia coli str. K-12 substr. MG1655. It holds 4 reactions and 2 genes.
The model file names no subsystems; reactions are grouped by the subsystem or pathway that their identifiers have in BiGG, VMH, KEGG or MetaCyc, so a group may be only a fragment of its pathway.

- ATP + H2O => ADP + H+ + Phosphate in the cytosol. ATP maintenance requirement (EC 3.6.1.15, 3.6.1.3, 3.6.1.5), no gene assigned.
- 0.000223 10-Formyltetrahydrofolate [cytosol] + 0.000223 2-Demethylmenaquinol 8 [cytosol] + 2.5e-05 [2Fe-2S] iron-sulfur cluster [cytosol] + 0.000248 [4Fe-4S] iron-sulfur cluster [cytosol] + 0.000223 5-Methyltetrahydrofolate [cytosol] + 0.000279 Acetyl-CoA [cytosol] + 0.000223 Adenosylcobalamin [cytosol] + 0.499149 L-Alanine [cytosol] + 0.000223 S-Adenosyl-L-methionine [cytosol] + 0.28742 L-Arginine [cytosol] + 0.234232 L-Asparagine [cytosol] + 0.234232 L-Aspartate [cytosol] + 75.5522 ATP [cytosol] + 2e-06 Biotin [cytosol] + 0.004952 Calcium [cytosol] + 0.000223 Chorismate [cytosol] + 0.004952 Chloride [cytosol] + 0.002944 Cardiolipin (tetrahexadecanoyl, n-C16:0) [periplasm] + 0.00229 Cardiolipin (tetrahexadec-9-enoyl, n-C16:1) [periplasm] + 0.00118 Cardiolipin (tetraoctadec-11-enoyl, n-C18:1) [periplasm] + 0.000168 Coenzyme A [cytosol] + 2.4e-05 Co2+ [cytosol] + 0.008151 Core oligosaccharide lipid A [extracellular space] + 0.129799 CTP [cytosol] + 0.000674 Copper [cytosol] + 0.088988 L-Cysteine [cytosol] + 0.024805 DATP [cytosol] + 0.025612 DCTP [cytosol] + 0.025612 DGTP [cytosol] + 0.024805 DTTP [cytosol] + 0.000223 Enterochelin [cytosol] + 0.000223 Flavin adenine dinucleotide oxidized [cytosol] + 0.006388 Fe2+ [cytosol] + 0.007428 Fe3+ [cytosol] + 0.255712 L-Glutamine [cytosol] + 0.255712 L-Glutamate [cytosol] + 0.595297 Glycine [cytosol] + 0.154187 Glycogen [cytosol] + 0.000223 Reduced glutathione [cytosol] + 0.209121 GTP [cytosol] + 70.0288 H2O [cytosol] + 0.000223 Heme O [cytosol] + 0.092056 L-Histidine [cytosol] + 0.282306 L-Isoleucine [cytosol] + 0.18569 Potassium [cytosol] + 0.437778 L-Leucine [cytosol] + 3e-06 Lipoate (protein bound) [cytosol] + 0.333448 L-Lysine [cytosol] + 3.1e-05 Malonyl CoA [cytosol] + 0.149336 L-Methionine [cytosol] + 0.008253 Magnesium [cytosol] + 0.000223 5,10-Methylenetetrahydrofolate [cytosol] + 0.000658 Manganese [cytosol] + 7e-06 Molybdate [cytosol] + 7e-06 Molybdopterin cytosine dinucleotide [cytosol] + 7e-06 Molybdopterin guanine dinucleotide [cytosol] + 0.000223 Menaquinol 8 [cytosol] + 0.001345 Two linked disacharide tripeptide murein units (uncrosslinked, middle of chain) [periplasm] + 0.000605 Two disacharide linked murein units, tripeptide crosslinked tetrapeptide (A2pm->D-ala) (middle of chain) [periplasm] + 0.005381 Two linked disacharide tetrapeptide murein units (uncrosslinked, middle of chain) [periplasm] + 0.005448 Two disacharide linked murein units, tetrapeptide corsslinked tetrapeptide (A2pm->D-ala) (middle of chain) [periplasm] + 0.000673 Three disacharide linked murein units (tetrapeptide crosslinked tetrapeptide (A2pm->D-ala) & tetrapeptide corsslinked tetrapeptide (A2pm->D-ala)) (middle of chain) [periplasm] + 0.001787 Nicotinamide adenine dinucleotide [cytosol] + 4.5e-05 Nicotinamide adenine dinucleotide - reduced [cytosol] + 0.000112 Nicotinamide adenine dinucleotide phosphate [cytosol] + 0.000335 Nicotinamide adenine dinucleotide phosphate - reduced [cytosol] + 0.012379 Ammonium [cytosol] + 0.000307 Nickel [cytosol] + 0.044164 Phosphatidylethanolamine (dihexadecanoyl, n-C16:0) [periplasm] + 0.03435 Phosphatidylethanolamine (dihexadec-9enoyl, n-C16:1) [periplasm] + 0.017704 Phosphatidylethanolamine (dioctadec-11-enoyl, n-C18:1) [periplasm] + 0.010599 Phosphatidylglycerol (dihexadecanoyl, n-C16:0) [periplasm] + 0.008244 Phosphatidylglycerol (dihexadec-9-enoyl, n-C16:1) [periplasm] + 0.004249 Phosphatidylglycerol (dioctadec-11-enoyl, n-C18:1) [periplasm] + 0.180021 L-Phenylalanine [cytosol] + 0.000223 Protoheme [cytosol] + 0.214798 L-Proline [cytosol] + 0.03327 Putrescine [cytosol] + 0.000223 Pyridoxal 5'-phosphate [cytosol] + 0.000223 Ubiquinol-8 [cytosol] + 0.000223 Riboflavin [cytosol] + 0.209684 L-Serine [cytosol] + 0.000223 Siroheme [cytosol] + 0.004126 Sulfate [cytosol] + 0.006744 Spermidine [cytosol] + 9.8e-05 Succinyl-CoA [cytosol] + 0.000223 5,6,7,8-Tetrahydrofolate [cytosol] + 0.000223 Thiamine diphosphate [cytosol] + 0.246506 L-Threonine [cytosol] + 0.055234 L-Tryptophan [cytosol] + 0.133993 L-Tyrosine [cytosol] + 5.5e-05 Undecaprenyl diphosphate [cytosol] + 0.140101 UTP [cytosol] + 0.411184 L-Valine [cytosol] + 0.000324 Zinc [cytosol] => 75.3772 ADP [cytosol] + 75.3772 H+ [cytosol] + 75.3732 Phosphate [cytosol] + 0.749831 Diphosphate [cytosol]. E. coli biomass objective function (iML1515) - WT - with 75.37 GAM estimate, no gene assigned.
- 0.000223 10-Formyltetrahydrofolate [cytosol] + 2.6e-05 [2Fe-2S] iron-sulfur cluster [cytosol] + 0.000223 2-Octaprenyl-6-hydroxyphenol [cytosol] + 0.00026 [4Fe-4S] iron-sulfur cluster [cytosol] + 0.513689 L-Alanine [cytosol] + 0.000223 S-Adenosyl-L-methionine [cytosol] + 0.295792 L-Arginine [cytosol] + 0.241055 L-Asparagine [cytosol] + 0.241055 L-Aspartate [cytosol] + 75.5522 ATP [cytosol] + 2e-06 Biotin [cytosol] + 0.005205 Calcium [cytosol] + 0.005205 Chloride [cytosol] + 0.000576 Coenzyme A [cytosol] + 2.5e-05 Co2+ [cytosol] + 0.133508 CTP [cytosol] + 0.000709 Copper [cytosol] + 0.09158 L-Cysteine [cytosol] + 0.026166 DATP [cytosol] + 0.027017 DCTP [cytosol] + 0.027017 DGTP [cytosol] + 0.026166 DTTP [cytosol] + 0.000223 Flavin adenine dinucleotide oxidized [cytosol] + 0.006715 Fe2+ [cytosol] + 0.007808 Fe3+ [cytosol] + 0.26316 L-Glutamine [cytosol] + 0.26316 L-Glutamate [cytosol] + 0.612638 Glycine [cytosol] + 0.215096 GTP [cytosol] + 70.0288 H2O [cytosol] + 0.094738 L-Histidine [cytosol] + 0.290529 L-Isoleucine [cytosol] + 0.195193 Potassium [cytosol] + 0.019456 KDO(2)-lipid IV(A) [extracellular space] + 0.450531 L-Leucine [cytosol] + 0.343161 L-Lysine [cytosol] + 0.153686 L-Methionine [cytosol] + 0.008675 Magnesium [cytosol] + 0.000223 5,10-Methylenetetrahydrofolate [cytosol] + 0.000691 Manganese [cytosol] + 7e-06 Molybdate [cytosol] + 0.013894 Two disacharide linked murein units, pentapeptide crosslinked tetrapeptide (A2pm->D-ala) (middle of chain) [periplasm] + 0.001831 Nicotinamide adenine dinucleotide [cytosol] + 0.000447 Nicotinamide adenine dinucleotide phosphate [cytosol] + 0.013013 Ammonium [cytosol] + 0.000323 Nickel [cytosol] + 0.063814 Phosphatidylethanolamine (dihexadecanoyl, n-C16:0) [periplasm] + 0.075214 Phosphatidylethanolamine (dihexadec-9enoyl, n-C16:1) [periplasm] + 0.185265 L-Phenylalanine [cytosol] + 0.000223 Protoheme [cytosol] + 0.221055 L-Proline [cytosol] + 0.000223 Pyridoxal 5'-phosphate [cytosol] + 0.000223 Riboflavin [cytosol] + 0.215792 L-Serine [cytosol] + 0.000223 Siroheme [cytosol] + 0.004338 Sulfate [cytosol] + 9.8e-05 Succinyl-CoA [cytosol] + 0.000223 5,6,7,8-Tetrahydrofolate [cytosol] + 0.000223 Thiamine diphosphate [cytosol] + 0.253687 L-Threonine [cytosol] + 0.056843 L-Tryptophan [cytosol] + 0.137896 L-Tyrosine [cytosol] + 5.5e-05 Undecaprenyl diphosphate [cytosol] + 0.144104 UTP [cytosol] + 0.423162 L-Valine [cytosol] + 0.000341 Zinc [cytosol] => 75.3772 ADP [cytosol] + 75.3772 H+ [cytosol] + 75.3732 Phosphate [cytosol] + 0.773903 Diphosphate [cytosol]. E. coli biomass objective function (iML1515) - core - with 75.37 GAM estimate, no gene assigned.
- ATP + H2O => ADP + H+ + Phosphate in the cytosol. Nucleoside-triphosphatase (ATP) (EC 3.6.1.15, 3.6.1.3, 3.6.1.5), encoded by hscC or rsgA.

Genes: hscC, rsgA